One subsystem of 895_or_mb1_mdr_rdr_dp_mb2_lib_bz_fix (JorgeAEP/JorgeEspejel_MasterThesis), a genome-scale metabolic model of an organism or community that the file does not name: 23 reactions and 38 genes.
The model file names no subsystems; reactions are grouped by the subsystem or pathway that their identifiers have in BiGG, VMH, KEGG or MetaCyc, so a group may be only a fragment of its pathway.

reaction | equation | compartment | EC | gene rule | PMID
CYO1b | 2 Ferrocytochrome c C42H53FeN8O6S2 + 0.5 O2 + 2 H+ -> 2 Ferricytochrome c C42H52FeN8O6S2 + H2O | cytosol | - | OKGECE_00508 and OKGECE_00570 | -
Cytochrome oxidase bd (ubiquinol-8: 2 protons) | 2 H+ [cytosol] + 0.5 O2 [cytosol] + Ubiquinol-8 [cytosol] -> H2O [cytosol] + 2 H+ [extracellular space] + Ubiquinone-8 [cytosol] | several | - | OKGECE_00416 | -
Cytochrome oxidase bo3 (ubiquinol-8: 4 protons) (periplasm) | 4 H+ [cytosol] + 0.5 O2 [cytosol] + Ubiquinol-8 [cytosol] -> H2O [cytosol] + 4 H+ [periplasm] + Ubiquinone-8 [cytosol] | several | - | (OKGECE_00416 and OKGECE_01349 and OKGECE_01351) or (OKGECE_01349 and OKGECE_01350 and OKGECE_01351) or (OKGECE_00416 and OKGECE_01349 and OKGECE_01351 and OKGECE_01352) or (OKGECE_01349 and OKGECE_01350 and OKGECE_01351 and OKGECE_01352) | -
Glycerol-3-phosphate dehydrogenase (ubiquinone-8) | Glycerol 3-phosphate + Ubiquinone-8 -> Dihydroxyacetone phosphate + Ubiquinol-8 | cytosol | - | OKGECE_02793 | -
Glucose dehydrogenase (ubiquinone-8 as acceptor) (periplasm) | D-Glucose [periplasm] + H2O [periplasm] + Ubiquinone-8 [cytosol] -> D-Gluconate [periplasm] + H+ [periplasm] + Ubiquinol-8 [cytosol] | several | - | OKGECE_03451 | -
L-Lactate dehydrogenase (ubiquinone) | L-Lactate + Ubiquinone-8 -> Pyruvate + Ubiquinol-8 | cytosol | 1.1.2.3 | OKGECE_01109 | -
NADH dehydrogenase (ubiquinone-8 ) | H+ + Nicotinamide adenine dinucleotide - reduced + Ubiquinone-8 -> Nicotinamide adenine dinucleotide + Ubiquinol-8 | cytosol | - | OKGECE_00562 or OKGECE_00939 or OKGECE_01473 or OKGECE_01477 or OKGECE_02553 | -
NADH dehydrogenase (demethylmenaquinone-8 & 0 protons) | 2-Demethylmenaquinone 8 + H+ + Nicotinamide adenine dinucleotide - reduced -> 2-Demethylmenaquinol 8 + Nicotinamide adenine dinucleotide | cytosol | - | OKGECE_00939 or OKGECE_01477 or (OKGECE_01475 and OKGECE_01479) | -
NADPH Quinone Reductase (Ubiquinone-8) | H+ + Nicotinamide adenine dinucleotide phosphate - reduced + Ubiquinone-8 -> Nicotinamide adenine dinucleotide phosphate + Ubiquinol-8 | cytosol | - | OKGECE_01885 or OKGECE_02471 | -
NAD transhydrogenase | Nicotinamide adenine dinucleotide + Nicotinamide adenine dinucleotide phosphate - reduced -> Nicotinamide adenine dinucleotide - reduced + Nicotinamide adenine dinucleotide phosphate | cytosol | 1.6.1.1, 1.6.1.2, 1.6.1.3 | OKGECE_03548 or (OKGECE_03546 and OKGECE_03549) | -
Polyphosphate kinase | ATP + Phosphate -> ADP + Diphosphate | cytosol | - | OKGECE_01420 | -
Polyphosphate kinase | ATP + Diphosphate -> ADP + Inorganic triphosphate | cytosol | - | OKGECE_01420 | -
Succinate dehyrdogenase | Flavin adenine dinucleotide reduced + Ubiquinone-8 -> Flavin adenine dinucleotide oxidized + Ubiquinol-8 | cytosol | - | OKGECE_01319 and OKGECE_02893 and OKGECE_02894 | -
NAD(P) transhydrogenase (periplasm) | 2 H+ [periplasm] + Nicotinamide adenine dinucleotide - reduced [cytosol] + Nicotinamide adenine dinucleotide phosphate [cytosol] -> 2 H+ [cytosol] + Nicotinamide adenine dinucleotide [cytosol] + Nicotinamide adenine dinucleotide phosphate - reduced [cytosol] | several | 1.6.1.1 | OKGECE_03548 or (OKGECE_03546 and OKGECE_03549) | -
Thioredoxin reductase (NADPH) | H+ + Nicotinamide adenine dinucleotide phosphate - reduced + Oxidized thioredoxin -> Nicotinamide adenine dinucleotide phosphate + Reduced thioredoxin | cytosol | 1.6.4.5, 1.8.1.9 | OKGECE_00337 or OKGECE_01496 or OKGECE_01528 or OKGECE_01584 or OKGECE_03413 or OKGECE_03671 or (OKGECE_01247 and OKGECE_01584) or (OKGECE_01496 and OKGECE_01584) | -
Cytochrome oxidase bd (menaquinol-8: 2 protons) (periplasm) | 2 H+ [cytosol] + Menaquinol 8 [cytosol] + 0.5 O2 [cytosol] -> H2O [cytosol] + 2 H+ [periplasm] + Menaquinone 8 [cytosol] | several | - | OKGECE_00681 and OKGECE_03283 | -
Glycerol-3-phosphate dehydrogenase (menaquinone-8) | Glycerol 3-phosphate + Menaquinone 8 -> Dihydroxyacetone phosphate + Menaquinol 8 | cytosol | - | OKGECE_02793 | -
Nitrate reductase (Menaquinol-8) | 2 H+ [cytosol] + Menaquinol 8 [cytosol] + Nitrate [cytosol] -> H2O [cytosol] + 2 H+ [extracellular space] + Menaquinone 8 [cytosol] + Nitrite [cytosol] | several | - | OKGECE_01086 | -
L-Lactate dehydrogenase (menaquinone) | L-Lactate + Menaquinone 8 -> Menaquinol 8 + Pyruvate | cytosol | 1.1.2.3 | OKGECE_01109 | -
Quinol monooxygenase (menaquinol 8) | Menaquinol 8 + 2 O2 -> 2 H+ + Menaquinone 8 + 2 Superoxide anion | cytosol | - | - | -
NADH dehydrogenase (menaquinone-8 & 0 protons) | H+ + Menaquinone 8 + Nicotinamide adenine dinucleotide - reduced -> Menaquinol 8 + Nicotinamide adenine dinucleotide | cytosol | - | OKGECE_00939 or OKGECE_01477 or (OKGECE_01475 and OKGECE_01479) | -
NADPH Quinone Reductase (Menaquinone-8) | H+ + Menaquinone 8 + Nicotinamide adenine dinucleotide phosphate - reduced -> Menaquinol 8 + Nicotinamide adenine dinucleotide phosphate | cytosol | - | OKGECE_00939 | -
Nitrite Reductase (NADH) | 5 H+ + 3 Nicotinamide adenine dinucleotide - reduced + Nitrite -> 2 H2O + 3 Nicotinamide adenine dinucleotide + Ammonium | cytosol | 1.7.1.15, 1.7.1.4 | OKGECE_01084 or (OKGECE_01084 and OKGECE_01085) | -

Subsystem: Oxidative Phosphorylation